One subsystem of Gut microbiome atlas model msp_0479, a genome-scale metabolic model of [Eubacterium] sp. Marseille-P5640 (metagenomic species pangenome msp_0479): 3 reactions.
The model file names no subsystems; reactions are grouped by the subsystem or pathway that their identifiers have in BiGG, VMH, KEGG or MetaCyc, so a group may be only a fragment of its pathway.

1. Acetyl-CoA:orthophosphate acetyltransferase, EC 2.3.1.8
   Phosphate + Acetyl-CoA + H+ <=> CoA + Acetylphosphate  (cytosol)

2. ATP:acetate phosphotransferase, EC 2.7.2.1, 2.7.2.15
   ADP + Acetylphosphate => ATP + Acetate + H+  (cytosol)

3. rxn01758
   H2O + NAD + 3-Sulfinoalanine => NADH + H+ + L-Cysteate  (cytosol)

Subsystem: Taurine and hypotaurine metabolism